Riboflavin metabolism in Rothia dentocariosa ATCC 17931
Subsystem of 762948.4 (emmamglass/Bacterial_Pathogens_GENRE_Database), a genome-scale metabolic model of Rothia dentocariosa ATCC 17931. It holds 10 reactions and 12 genes.
The model file names no subsystems; reactions are grouped by the subsystem or pathway that their identifiers have in BiGG, VMH, KEGG or MetaCyc, so a group may be only a fragment of its pathway.
The model names genes by KEGG entries, such as pgb:H744_1c1221. These are probably homologs, not this organism's own genes.

1. GTP 7,8-8,9-dihydrolase (diphosphate-forming), EC 3.5.4.25
   GTP + 3 H2O => PPi + Formate + 2,5-Diamino-6-(5'-phosphoribosylamino)-4-pyrimidineone + 3 H+  (cytosol)
   Genes: pgb:H744_1c1221 or rdn:HMPREF0733_11816

2. 2,5-Diamino-6-hydroxy-4-(5-phosphoribosylamino)-pyrimidine 2-aminohydrolase, EC 3.5.4.26
   H2O + H+ + 2,5-Diamino-6-(5'-phosphoribosylamino)-4-pyrimidineone => 5-Amino-6--5-phosphoribosylaminouracil + NH3  (cytosol)
   Genes: rdn:HMPREF0733_11814

3. 5-Amino-6-(5-Phosphoribitylamino)Uracil:Nadp+ 1'-Oxidoreductase, EC 1.1.1.193
   NADP + 5-Amino-6--5-phosphoribitylaminouracil <=> NADPH + H+ + 5-Amino-6--5-phosphoribosylaminouracil  (cytosol)
   Genes: rdn:HMPREF0733_11814

4. 5-amino-6-(5-phosphoribitylamino)uracil phosphatase, EC 3.1.3.-, 3.1.3.104
   5-Amino-6--5-phosphoribitylaminouracil + H2O => 4--1-D-Ribitylamino-5-aminouracil + Phosphate  (cytosol)
   Genes: exm:U719_03995 or rter:IDM49_00360 or erm:EYR00_04730 or lsg:lse_2242 or raj:RA11412_1044

5. 5-amino-6-(D-ribitylamino)uracil butanedionetransferase, EC 2.5.1.78
   3-4-dihydroxy-2-butanone4-phosphate + 4--1-D-Ribitylamino-5-aminouracil => 6-7-Dimethyl-8--1-D-ribityllumazine + 2 H2O + Phosphate + H+  (cytosol)
   Genes: rdn:HMPREF0733_11817

6. 6,7-Dimethyl-8-(1-D-Ribityl)Lumazine:6,7-Dimethyl-8-(1-D-Ribityl)Lumazine 2,3-Butanediyltransferase, EC 2.5.1.9
   2 6-7-Dimethyl-8--1-D-ribityllumazine + H+ => Riboflavin + 4--1-D-Ribitylamino-5-aminouracil  (cytosol)

7. ATP:riboflavin 5'-phosphotransferase, EC 2.7.1.26
   Riboflavin + ATP <=> FMN + ADP  (cytosol)
   Genes: sbr:SY1_23010 or rdn:HMPREF0733_11554

8. ATP:FMN adenylyltransferase, EC 2.7.7.2
   ATP + FMN => PPi + FAD  (cytosol)
   Genes: sbr:SY1_23010 or rdn:HMPREF0733_11554

9. Fmn Hydrolase, EC 3.1.3.-, 3.1.3.102, 3.1.3.2
   H2O + FMN => Phosphate + H+ + Riboflavin  (cytosol)
   Genes: erm:EYR00_04730 or raj:RA11412_1044

10. 3,4-Dihydroxy-2-butanone 4-phosphate synthase, EC 4.1.99.12
   D-Ribulose5-phosphate => Formate + H+ + 3-4-dihydroxy-2-butanone4-phosphate  (cytosol)
   Genes: rdn:HMPREF0733_11815